iML1515 merged with rp_004_0005 (brsynth/dAMN-main-release): Transport, Inner Membrane (part 3 of 3)
Organism: Escherichia coli str. K-12 substr. MG1655
442 reactions and 299 genes.
The model file names no subsystems; reactions are grouped by the subsystem or pathway that their identifiers have in BiGG, VMH, KEGG or MetaCyc, so a group may be only a fragment of its pathway.

reaction | equation | compartment | EC | gene rule | PMID
ALAabcpp: L-alanine transport via ABC system (periplasm) | L-Alanine [periplasm] + ATP [cytosol] + H2O [cytosol] => ADP [cytosol] + L-Alanine [cytosol] + H+ [cytosol] + Phosphate [cytosol] | several | - | livF and livM and livG and livJ and livH | -
ALAtpp: L-alanine export via facilited diffusion | L-Alanine [cytosol] => L-Alanine [periplasm] | several | - | alaE | -
ALAt4pp: L-alanine transport in via sodium symport (periplasm) | L-Alanine [periplasm] + Sodium [periplasm] => L-Alanine [cytosol] + Sodium [cytosol] | several | - | yaaJ | -
ALAt2pp: L-alanine transport in via proton symport (periplasm) | L-Alanine [periplasm] + H+ [periplasm] => L-Alanine [cytosol] + H+ [cytosol] | several | - | cycA or dtpC | -
ALLTNt2rpp_i: Allantoin transport in via proton symport (periplasm) | Allantoin [periplasm] + H+ [periplasm] => Allantoin [cytosol] + H+ [cytosol] | several | - | allW | -
ALLTNt2rpp_o: Allantoin transport in via proton symport (periplasm) | Allantoin [cytosol] + H+ [cytosol] => Allantoin [periplasm] + H+ [periplasm] | several | - | - | -
ASNt2rpp_i: L-asparagine reversible transport via proton symport (periplasm) | L-Asparagine [periplasm] + H+ [periplasm] => L-Asparagine [cytosol] + H+ [cytosol] | several | - | ansP | -
ASNt2rpp_o: L-asparagine reversible transport via proton symport (periplasm) | L-Asparagine [cytosol] + H+ [cytosol] => L-Asparagine [periplasm] + H+ [periplasm] | several | - | - | -
GUAtpp_i: Guanine transport via diffusion (periplasm) | Guanine [periplasm] => Guanine [cytosol] | several | - | ghxQ or ghxP | -
GUAtpp_o: Guanine transport via diffusion (periplasm) | Guanine [cytosol] => Guanine [periplasm] | several | - | - | -
GUAt2pp: Guanine transport in via proton symport (periplasm) | Guanine [periplasm] + H+ [periplasm] => Guanine [cytosol] + H+ [cytosol] | several | - | xanP | -
HYXNtpp_i: Hypoxanthine transport (periplasm) | Hypoxanthine [periplasm] => Hypoxanthine [cytosol] | several | - | ghxP or ghxQ | -
HYXNtpp_o: Hypoxanthine transport (periplasm) | Hypoxanthine [cytosol] => Hypoxanthine [periplasm] | several | - | - | -
CRNt7pp: Carnitine/butyrobetaine antiporter (periplasm) | L-Carnitine [periplasm] + Gamma-butyrobetaine [cytosol] => L-Carnitine [cytosol] + Gamma-butyrobetaine [periplasm] | several | - | caiT | -
CRNt2rpp_o: L-carnitine outward transport (H+ antiport) | L-Carnitine [cytosol] + H+ [cytosol] => L-Carnitine [periplasm] + H+ [periplasm] | several | - | - | -
CRNt8pp: L-carnitine/D-carnitine antiporter (periplasm) | D-Carnitine [cytosol] + L-Carnitine [periplasm] => D-Carnitine [periplasm] + L-Carnitine [cytosol] | several | - | caiT | -
CRNDt2rpp_i: D-carnitine outward transport (H+ antiport) | D-Carnitine [periplasm] + H+ [periplasm] => D-Carnitine [cytosol] + H+ [cytosol] | several | - | proP | -
CRNDt2rpp_o: D-carnitine outward transport (H+ antiport) | D-Carnitine [cytosol] + H+ [cytosol] => D-Carnitine [periplasm] + H+ [periplasm] | several | - | - | -
CRNDabcpp: D-carnitine transport via ABC system (periplasm) | ATP [cytosol] + D-Carnitine [periplasm] + H2O [cytosol] => ADP [cytosol] + D-Carnitine [cytosol] + H+ [cytosol] + Phosphate [cytosol] | several | - | proX and proV and proW | -
CRNt2rpp_i: L-carnitine outward transport (H+ antiport) | L-Carnitine [periplasm] + H+ [periplasm] => L-Carnitine [cytosol] + H+ [cytosol] | several | - | proP | -
CRNabcpp: L-carnitine transport via ABC system (periplasm) | ATP [cytosol] + L-Carnitine [periplasm] + H2O [cytosol] => ADP [cytosol] + L-Carnitine [cytosol] + H+ [cytosol] + Phosphate [cytosol] | several | - | proX and proV and proW | -
CHLabcpp: Choline transport via ABC system (periplasm) | ATP [cytosol] + Choline [periplasm] + H2O [cytosol] => ADP [cytosol] + Choline [cytosol] + H+ [cytosol] + Phosphate [cytosol] | several | - | yehX and yehW and osmF and yehY | -
CHLt3pp: Choline transport via proton antiport (periplasm) | Choline [cytosol] + H+ [periplasm] => Choline [periplasm] + H+ [cytosol] | several | - | emrE | -
CHLt2pp: Choline transport via proton symport (periplasm) | Choline [periplasm] + H+ [periplasm] => Choline [cytosol] + H+ [cytosol] | several | - | betT or yeaV | -
FUCtpp_i: L-fucose transport via proton symport (periplasm) | L-Fucose [periplasm] + H+ [periplasm] => L-Fucose [cytosol] + H+ [cytosol] | several | - | fucP | -
FUCtpp_o: L-fucose transport via proton symport (periplasm) | L-Fucose [cytosol] + H+ [cytosol] => L-Fucose [periplasm] + H+ [periplasm] | several | - | - | -
GALCTt2rpp_i: D-galactarte transport via proton symport, reversible (periplasm) | D-Galactarate [periplasm] + H+ [periplasm] => D-Galactarate [cytosol] + H+ [cytosol] | several | - | gudP or garP | -
GALCTt2rpp_o: D-galactarte transport via proton symport, reversible (periplasm) | D-Galactarate [cytosol] + H+ [cytosol] => D-Galactarate [periplasm] + H+ [periplasm] | several | - | - | -
ABUTt2pp: 4-aminobutyrate transport in via proton symport (periplasm) | 4-Aminobutanoate [periplasm] + H+ [periplasm] => 4-Aminobutanoate [cytosol] + H+ [cytosol] | several | - | gabP | -
GLUABUTt7pp_for: 4-aminobutyrate/glutamate antiport (periplasm) | 4-Aminobutanoate [cytosol] + L-Glutamate [periplasm] => 4-Aminobutanoate [periplasm] + L-Glutamate [cytosol] | several | - | gadC | -
GLUABUTt7pp_rev: 4-aminobutyrate/glutamate antiport (periplasm) | 4-Aminobutanoate [periplasm] + L-Glutamate [cytosol] => 4-Aminobutanoate [cytosol] + L-Glutamate [periplasm] | several | - | - | -
GLUabcpp: L-glutamate transport via ABC system (periplasm) | ATP [cytosol] + L-Glutamate [periplasm] + H2O [cytosol] => ADP [cytosol] + L-Glutamate [cytosol] + H+ [cytosol] + Phosphate [cytosol] | several | 3.6.3.21 | gltK and gltI and gltJ and gltL | -
GLUt2rpp_o: L-glutamate transport via proton symport, reversible (periplasm) | L-Glutamate [cytosol] + H+ [cytosol] => L-Glutamate [periplasm] + H+ [periplasm] | several | - | - | -
GLUt2rpp_i: L-glutamate transport via proton symport, reversible (periplasm) | L-Glutamate [periplasm] + H+ [periplasm] => L-Glutamate [cytosol] + H+ [cytosol] | several | - | gltP | -
GLUt4pp: Na+/glutamate symport (periplasm) | L-Glutamate [periplasm] + Sodium [periplasm] => L-Glutamate [cytosol] + Sodium [cytosol] | several | - | gltS | -
CYSabcpp: L-cysteine uptake via ABC system (periplasm) | ATP [cytosol] + L-Cysteine [periplasm] + H2O [cytosol] => ADP [cytosol] + L-Cysteine [cytosol] + H+ [cytosol] + Phosphate [cytosol] | several | 3.6.3.21 | tcyL and tcyJ and tcyN | -
CYSabc2pp: L-cysteine export via ABC system (cytoplasm to periplasm) | ATP [cytosol] + L-Cysteine [cytosol] + H2O [cytosol] => ADP [cytosol] + L-Cysteine [periplasm] + H+ [cytosol] + Phosphate [cytosol] | several | 3.6.3.21 | cydD and cydC | -
CYStpp: L-cysteine export via facilitated transport | L-Cysteine [cytosol] => L-Cysteine [periplasm] | several | - | eamB or eamA | -
CYTDt2pp_copy1: Cytidine transport in via proton symport (periplasm) | Cytidine [periplasm] + H+ [periplasm] => Cytidine [cytosol] + H+ [cytosol] | several | - | nupC or nupG | -
CYTDt2pp_copy2_o: Cytidine transport in via proton symport (periplasm) | Cytidine [cytosol] + H+ [cytosol] => Cytidine [periplasm] + H+ [periplasm] | several | - | - | -
CYTDt2pp_copy2_i: Cytidine transport in via proton symport (periplasm) | Cytidine [periplasm] + H+ [periplasm] => Cytidine [cytosol] + H+ [cytosol] | several | - | xapB | -
ACALDtpp_i: Acetaldehyde reversible transport (periplasm) | Acetaldehyde [periplasm] => Acetaldehyde [cytosol] | several | - | none (spontaneous) | -
ACALDtpp_o: Acetaldehyde reversible transport (periplasm) | Acetaldehyde [cytosol] => Acetaldehyde [periplasm] | several | - | - | -
DDGLCNt2rpp_i: 2-dehydro-3-deoxy-D-gluconate transport via proton symport, reversible (periplasm) | 2-Dehydro-3-deoxy-D-gluconate [periplasm] + H+ [periplasm] => 2-Dehydro-3-deoxy-D-gluconate [cytosol] + H+ [cytosol] | several | - | kdgT | -
DDGLCNt2rpp_o: 2-dehydro-3-deoxy-D-gluconate transport via proton symport, reversible (periplasm) | 2-Dehydro-3-deoxy-D-gluconate [cytosol] + H+ [cytosol] => 2-Dehydro-3-deoxy-D-gluconate [periplasm] + H+ [periplasm] | several | - | - | -
BUTt2rpp_i: Butyrate transport via proton symport, reversible (periplasm) | Butyrate (n-C4:0) [periplasm] + H+ [periplasm] => Butyrate (n-C4:0) [cytosol] + H+ [cytosol] | several | - | atoE | -
BUTt2rpp_o: Butyrate transport via proton symport, reversible (periplasm) | Butyrate (n-C4:0) [cytosol] + H+ [cytosol] => Butyrate (n-C4:0) [periplasm] + H+ [periplasm] | several | - | - | -
CADVtpp: Lysine/Cadaverine antiporter (periplasm) | 1,5-Diaminopentane [cytosol] + H+ [periplasm] + L-Lysine [periplasm] => 1,5-Diaminopentane [periplasm] + H+ [cytosol] + L-Lysine [cytosol] | several | - | cadB | -
LYSt3pp: L-lysine transport out via proton antiport (cytoplasm to periplasm) | H+ [periplasm] + L-Lysine [cytosol] => H+ [cytosol] + L-Lysine [periplasm] | several | - | argO or lysO | -
LYSabcpp: L-lysine transport via ABC system (periplasm) | ATP [cytosol] + H2O [cytosol] + L-Lysine [periplasm] => ADP [cytosol] + H+ [cytosol] + L-Lysine [cytosol] + Phosphate [cytosol] | several | 3.6.3.21 | hisQ and hisP and argT and hisM | -
LYSt2pp: L-lysine transport in via proton symport (periplasm) | H+ [periplasm] + L-Lysine [periplasm] => H+ [cytosol] + L-Lysine [cytosol] | several | - | lysP | -
FORtppi: Formate transport via diffusion (cytoplasm to periplasm) | Formate [cytosol] => Formate [periplasm] | several | - | focA or focB | -
FORt2pp: Formate transport via proton symport (uptake only, periplasm) | Formate [periplasm] + H+ [periplasm] => Formate [cytosol] + H+ [cytosol] | several | - | focA or focB | -
CTBTt2rpp_i: Cronobetaine outward transport (H+ antiport) | Crotonobetaine [periplasm] + H+ [periplasm] => Crotonobetaine [cytosol] + H+ [cytosol] | several | - | proP | -
CTBTt2rpp_o: Cronobetaine outward transport (H+ antiport) | Crotonobetaine [cytosol] + H+ [cytosol] => Crotonobetaine [periplasm] + H+ [periplasm] | several | - | - | -
CTBTabcpp: Crotonobetaine transport via ABC system (periplasm) | ATP [cytosol] + Crotonobetaine [periplasm] + H2O [cytosol] => ADP [cytosol] + Crotonobetaine [cytosol] + H+ [cytosol] + Phosphate [cytosol] | several | - | proW and proV and proX | -
PACALDt2rpp_i: Phenylacetaldehyde reversible transport via proton symport (periplasm) | H+ [periplasm] + Phenylacetaldehyde [periplasm] => H+ [cytosol] + Phenylacetaldehyde [cytosol] | several | - | - | -
PACALDt2rpp_o: Phenylacetaldehyde reversible transport via proton symport (periplasm) | H+ [cytosol] + Phenylacetaldehyde [cytosol] => H+ [periplasm] + Phenylacetaldehyde [periplasm] | several | - | - | -
FALDtpp_i: Formaldehyde transport via diffusion (periplasm) | Formaldehyde [periplasm] => Formaldehyde [cytosol] | several | - | none (spontaneous) | -
FALDtpp_o: Formaldehyde transport via diffusion (periplasm) | Formaldehyde [cytosol] => Formaldehyde [periplasm] | several | - | - | -
LEUabcpp: L-leucine transport via ABC system (periplasm) | ATP [cytosol] + H2O [cytosol] + L-Leucine [periplasm] => ADP [cytosol] + H+ [cytosol] + L-Leucine [cytosol] + Phosphate [cytosol] | several | - | (livG and livJ and livH and livF and livM) or (livK and livM and livG and livH and livF) | -
LEUt3pp: L-leucine transport out via proton antiport (periplasm) | H+ [periplasm] + L-Leucine [cytosol] => H+ [cytosol] + L-Leucine [periplasm] | several | - | leuE or yjeH | -
LEUt2rpp: L-leucine reversible transport via proton symport (periplasm) | H+ [periplasm] + L-Leucine [periplasm] => H+ [cytosol] + L-Leucine [cytosol] | several | - | brnQ | -
L_LACt2rpp_i: L-lactate reversible transport via proton symport (periplasm) | H+ [periplasm] + L-Lactate [periplasm] => H+ [cytosol] + L-Lactate [cytosol] | several | - | lldP or glcA | -
L_LACt2rpp_o: L-lactate reversible transport via proton symport (periplasm) | H+ [cytosol] + L-Lactate [cytosol] => H+ [periplasm] + L-Lactate [periplasm] | several | - | - | -
MELIBt2pp: Melibiose transport in via symport (periplasm) | H+ [periplasm] + Melibiose [periplasm] => H+ [cytosol] + Melibiose [cytosol] | several | - | melB or lacY | -
MELIBt3ipp: Melibiose transport in via antiport (periplasm) | H+ [periplasm] + Melibiose [cytosol] => H+ [cytosol] + Melibiose [periplasm] | several | - | ydeA | -
METabcpp: L-methionine transport via ABC system (periplasm) | ATP [cytosol] + H2O [cytosol] + L-Methionine [periplasm] => ADP [cytosol] + H+ [cytosol] + L-Methionine [cytosol] + Phosphate [cytosol] | several | - | metI and metQ and metN | -
METt3pp: L-methionine tranport out via proton antiport (periplasm) | H+ [periplasm] + L-Methionine [cytosol] => H+ [cytosol] + L-Methionine [periplasm] | several | - | leuE or yjeH | -
SERt4pp: L-serine via sodium symport (periplasm) | Sodium [periplasm] + L-Serine [periplasm] => Sodium [cytosol] + L-Serine [cytosol] | several | - | sstT | -
SERtpp: L-serine export via facilitated transport | L-Serine [cytosol] => L-Serine [periplasm] | several | - | eamA | -
SERt2rpp: L-serine reversible transport via proton symport (periplasm) | H+ [periplasm] + L-Serine [periplasm] => H+ [cytosol] + L-Serine [cytosol] | several | - | sdaC or tdcC | -
IDONt2rpp_i: L-idonate transport via proton symport, reversible (periplasm) | H+ [periplasm] + L-Idonate [periplasm] => H+ [cytosol] + L-Idonate [cytosol] | several | 3.6.3 | idnT | -
IDONt2rpp_o: L-idonate transport via proton symport, reversible (periplasm) | H+ [cytosol] + L-Idonate [cytosol] => H+ [periplasm] + L-Idonate [periplasm] | several | 3.6.3 | - | -
ILEabcpp: L-isoleucine transport via ABC system (periplasm) | ATP [cytosol] + H2O [cytosol] + L-Isoleucine [periplasm] => ADP [cytosol] + H+ [cytosol] + L-Isoleucine [cytosol] + Phosphate [cytosol] | several | - | livM and livG and livJ and livH and livF | -
ILEt3pp: L-isoleucine transport out via proton antiport (periplasm) | H+ [periplasm] + L-Isoleucine [cytosol] => H+ [cytosol] + L-Isoleucine [periplasm] | several | - | yjeH | -
ILEt2rpp: L-isoleucine reversible transport via proton symport (periplasm) | H+ [periplasm] + L-Isoleucine [periplasm] => H+ [cytosol] + L-Isoleucine [cytosol] | several | - | brnQ | -
INDOLEt2pp: Indole transport via proton symport, irreversible (periplasm) | H+ [cytosol] + Indole [cytosol] => H+ [periplasm] + Indole [periplasm] | several | - | acrF and acrE and tolC | -
INDOLEt2rpp: Indole transport via proton symport, reversible (periplasm) | H+ [periplasm] + Indole [periplasm] => H+ [cytosol] + Indole [cytosol] | several | - | mtr | -
INSt2pp: Inosine transport in via proton symport (periplasm) | H+ [periplasm] + Inosine [periplasm] => H+ [cytosol] + Inosine [cytosol] | several | - | nupG or xapB or nupC | -
INSt3pp: Inosine transport out via proton antiport (perisplasm) | H+ [periplasm] + Inosine [cytosol] => H+ [cytosol] + Inosine [periplasm] | several | - | nepI | -
PROabcpp: L-proline transport via ABC system (periplasm) | ATP [cytosol] + H2O [cytosol] + L-Proline [periplasm] => ADP [cytosol] + H+ [cytosol] + Phosphate [cytosol] + L-Proline [cytosol] | several | - | proV and proW and proX | -
PROt2rpp_o: L-proline reversible transport via proton symport (periplasm) | H+ [cytosol] + L-Proline [cytosol] => H+ [periplasm] + L-Proline [periplasm] | several | - | - | -
PROt2rpp_i: L-proline reversible transport via proton symport (periplasm) | H+ [periplasm] + L-Proline [periplasm] => H+ [cytosol] + L-Proline [cytosol] | several | - | proP or proY | -
PROt4pp: Na+/Proline-L symporter (periplasm) | Sodium [periplasm] + L-Proline [periplasm] => Sodium [cytosol] + L-Proline [cytosol] | several | - | putP | -
FRUURt2rpp_i: D-fructuronate transport via proton symport, reversible (periplasm) | D-Fructuronate [periplasm] + H+ [periplasm] => D-Fructuronate [cytosol] + H+ [cytosol] | several | - | gntP | -
FRUURt2rpp_o: D-fructuronate transport via proton symport, reversible (periplasm) | D-Fructuronate [cytosol] + H+ [cytosol] => D-Fructuronate [periplasm] + H+ [periplasm] | several | - | - | -
GLYCAt2rpp_i: D-glycerate transport via proton symport, reversible (periplasm) | (R)-Glycerate [periplasm] + H+ [periplasm] => (R)-Glycerate [cytosol] + H+ [cytosol] | several | - | garP or gudP | -
GLYCAt2rpp_o: D-glycerate transport via proton symport, reversible (periplasm) | (R)-Glycerate [cytosol] + H+ [cytosol] => (R)-Glycerate [periplasm] + H+ [periplasm] | several | - | - | -
GLYBabcpp: Glycine betaine transport via ABC system (periplasm) | ATP [cytosol] + Glycine betaine [periplasm] + H2O [cytosol] => ADP [cytosol] + Glycine betaine [cytosol] + H+ [cytosol] + Phosphate [cytosol] | several | - | (osmF and yehX and yehY and yehW) or (proV and proX and proW) | -
GLYBt3pp: Glycine betaine transport via proton antiport (periplasm) | Glycine betaine [cytosol] + H+ [periplasm] => Glycine betaine [periplasm] + H+ [cytosol] | several | - | emrE | -
GLYBt2pp: Glycine betaine transport via proton symport (periplasm) | Glycine betaine [periplasm] + H+ [periplasm] => Glycine betaine [cytosol] + H+ [cytosol] | several | - | yeaV or proP | -
GLYCLTt4pp: Glycolate transport via sodium symport (periplasm) | Glycolate [periplasm] + Sodium [periplasm] => Glycolate [cytosol] + Sodium [cytosol] | several | - | actP | -
GLYCLTt2rpp_o: Glycolate transport via proton symport, reversible (periplasm) | Glycolate [cytosol] + H+ [cytosol] => Glycolate [periplasm] + H+ [periplasm] | several | - | - | -
GLYCLTt2rpp_i: Glycolate transport via proton symport, reversible (periplasm) | Glycolate [periplasm] + H+ [periplasm] => Glycolate [cytosol] + H+ [cytosol] | several | - | lldP or glcA | -
GLYCtpp_o: Glycerol transport via channel (periplasm) | Glycerol [cytosol] => Glycerol [periplasm] | several | - | glpF (can also be spontaneous) | -
GLYCtpp_i: Glycerol transport via channel (periplasm) | Glycerol [periplasm] => Glycerol [cytosol] | several | - | - | -
HCINNMt2rpp_i: 3-hydroxycinnamic acid transport via proton symport, reversible (periplasm) | 3-hydroxycinnamic acid [periplasm] + H+ [periplasm] => 3-hydroxycinnamic acid [cytosol] + H+ [cytosol] | several | - | mhpT | -
HCINNMt2rpp_o: 3-hydroxycinnamic acid transport via proton symport, reversible (periplasm) | 3-hydroxycinnamic acid [cytosol] + H+ [cytosol] => 3-hydroxycinnamic acid [periplasm] + H+ [periplasm] | several | - | - | -
HISabcpp: L-histidine transport via ABC system (periplasm) | ATP [cytosol] + H2O [cytosol] + L-Histidine [periplasm] => ADP [cytosol] + H+ [cytosol] + L-Histidine [cytosol] + Phosphate [cytosol] | several | 3.6.3.21 | hisM and hisP and hisQ and hisJ | -
HISt2rpp_o: L-histidine reversible transport via proton symport (periplasm) | H+ [cytosol] + L-Histidine [cytosol] => H+ [periplasm] + L-Histidine [periplasm] | several | - | - | -
HISt2rpp_i: L-histidine reversible transport via proton symport (periplasm) | H+ [periplasm] + L-Histidine [periplasm] => H+ [cytosol] + L-Histidine [cytosol] | several | - | aroP | -
GLYALDtpp_i: Glyceraldehyde facilitated diffusion (periplasm) | D-Glyceraldehyde [periplasm] => D-Glyceraldehyde [cytosol] | several | - | glpF | -
GLYALDtpp_o: Glyceraldehyde facilitated diffusion (periplasm) | D-Glyceraldehyde [cytosol] => D-Glyceraldehyde [periplasm] | several | - | - | -
LCTSt3ipp: Lactose transport via proton aniport (periplasm) | H+ [periplasm] + Lactose [cytosol] => H+ [cytosol] + Lactose [periplasm] | several | - | ydeA or setB or setA | -
LCTStpp: Lactose transport via proton symport (periplasm) | H+ [periplasm] + Lactose [periplasm] => H+ [cytosol] + Lactose [cytosol] | several | - | lacY | -
GALURt2rpp_i: D-galacturonate transport via proton symport, reversible (periplasm) | D-Galacturonate [periplasm] + H+ [periplasm] => D-Galacturonate [cytosol] + H+ [cytosol] | several | - | exuT | -
GALURt2rpp_o: D-galacturonate transport via proton symport, reversible (periplasm) | D-Galacturonate [cytosol] + H+ [cytosol] => D-Galacturonate [periplasm] + H+ [periplasm] | several | - | - | -
GLCNt2rpp_i: D-gluconate transport via proton symport, reversible (periplasm) | D-Gluconate [periplasm] + H+ [periplasm] => D-Gluconate [cytosol] + H+ [cytosol] | several | - | gntP or gntU or gntT or idnT | -
GLCNt2rpp_o: D-gluconate transport via proton symport, reversible (periplasm) | D-Gluconate [cytosol] + H+ [cytosol] => D-Gluconate [periplasm] + H+ [periplasm] | several | - | - | -
GLCRt2rpp_i: D-glucarate transport via proton symport, reversible (periplasm) | D-Glucarate [periplasm] + H+ [periplasm] => D-Glucarate [cytosol] + H+ [cytosol] | several | - | garP or gudP | -
GLCRt2rpp_o: D-glucarate transport via proton symport, reversible (periplasm) | D-Glucarate [cytosol] + H+ [cytosol] => D-Glucarate [periplasm] + H+ [periplasm] | several | - | - | -
UREAtpp_i: Urea transport via facilitate diffusion (periplasm) | Urea [periplasm] => Urea [cytosol] | several | - | glpF | -
UREAtpp_o: Urea transport via facilitate diffusion (periplasm) | Urea [cytosol] => Urea [periplasm] | several | - | - | -
PPPNt2rpp_i: 3-phenylpropionate transport via proton symport, reversible (periplasm) | H+ [periplasm] + Phenylpropanoate [periplasm] => H+ [cytosol] + Phenylpropanoate [cytosol] | several | - | hcaT | -
PPPNt2rpp_o: 3-phenylpropionate transport via proton symport, reversible (periplasm) | H+ [cytosol] + Phenylpropanoate [cytosol] => H+ [periplasm] + Phenylpropanoate [periplasm] | several | - | - | -
GLCURt2rpp_i: D-glucuronate transport via proton symport, reversible (periplasm) | D-Glucuronate [periplasm] + H+ [periplasm] => D-Glucuronate [cytosol] + H+ [cytosol] | several | - | kdgT or exuT | -
GLCURt2rpp_o: D-glucuronate transport via proton symport, reversible (periplasm) | D-Glucuronate [cytosol] + H+ [cytosol] => D-Glucuronate [periplasm] + H+ [periplasm] | several | - | - | -
SPMDabcpp: Spermidine transport via ABC system (periplasm) | ATP [cytosol] + H2O [cytosol] + Spermidine [periplasm] => ADP [cytosol] + H+ [cytosol] + Phosphate [cytosol] + Spermidine [cytosol] | several | 3.6.3.31 | (potD and potB and potC and potA) or (ydcV and ydcU and ydcT and ydcS) | -
SPMDt3pp: Spermidine transport out via proton antiport (periplasm) | H+ [periplasm] + Spermidine [cytosol] => H+ [cytosol] + Spermidine [periplasm] | several | - | mdtJ and mdtI | -
HPPPNt2rpp_i: 3-(3-hydroxyphenyl)propionate transport via proton symport, reversible (periplasm) | 3-(3-hydroxy-phenyl)propionate [periplasm] + H+ [periplasm] => 3-(3-hydroxy-phenyl)propionate [cytosol] + H+ [cytosol] | several | - | mhpT | -
HPPPNt2rpp_o: 3-(3-hydroxyphenyl)propionate transport via proton symport, reversible (periplasm) | 3-(3-hydroxy-phenyl)propionate [cytosol] + H+ [cytosol] => 3-(3-hydroxy-phenyl)propionate [periplasm] + H+ [periplasm] | several | - | - | -
MNt2pp: Manganese (Mn+2) transport in via proton symport (periplasm) | H+ [periplasm] + Manganese [periplasm] => H+ [cytosol] + Manganese [cytosol] | several | - | mntH | -
MN2tipp: Manganese transport in via permease (no H+) | Manganese [cytosol] => Manganese [periplasm] | several | - | mntP | -
URAt2pp: Uracil transport in via proton symport (periplasm) | H+ [periplasm] + Uracil [periplasm] => H+ [cytosol] + Uracil [cytosol] | several | - | uraA or rutG | -
URAtpp: Uracil export via facillitated diffusion (periplasm) | Uracil [cytosol] => Uracil [periplasm] | several | - | - | -
HEXt2rpp_i: Hexanoate transport via proton symport, reversible (periplasm) | H+ [periplasm] + Hexanoate (n-C6:0) [periplasm] => H+ [cytosol] + Hexanoate (n-C6:0) [cytosol] | several | - | atoE | -
HEXt2rpp_o: Hexanoate transport via proton symport, reversible (periplasm) | H+ [cytosol] + Hexanoate (n-C6:0) [cytosol] => H+ [periplasm] + Hexanoate (n-C6:0) [periplasm] | several | - | - | -
GTHRDabcpp: Reduced glutathione via ABC system (periplasm) | ATP [cytosol] + Reduced glutathione [periplasm] + H2O [cytosol] => ADP [cytosol] + Reduced glutathione [cytosol] + H+ [cytosol] + Phosphate [cytosol] | several | - | gsiC and gsiB and gsiA and gsiD | -
GTHRDabc2pp: Glutathione export via ABC system (cytoplasm to periplasm) | ATP [cytosol] + Reduced glutathione [cytosol] + H2O [cytosol] => ADP [cytosol] + Reduced glutathione [periplasm] + H+ [cytosol] + Phosphate [cytosol] | several | - | cydC and cydD | -
D_LACt2pp_i: D-lactate transport via proton symport (periplasm) | H+ [periplasm] + D-Lactate [periplasm] => H+ [cytosol] + D-Lactate [cytosol] | several | - | lldP or glcA | -
D_LACt2pp_o: D-lactate transport via proton symport (periplasm) | H+ [cytosol] + D-Lactate [cytosol] => H+ [periplasm] + D-Lactate [periplasm] | several | - | - | -
12PPDStpp_i: (S)-Propane-1,2-diol facilitated transport (periplasm) | (S)-Propane-1,2-diol [periplasm] => (S)-Propane-1,2-diol [cytosol] | several | - | - | -
12PPDStpp_o: (S)-Propane-1,2-diol facilitated transport (periplasm) | (S)-Propane-1,2-diol [cytosol] => (S)-Propane-1,2-diol [periplasm] | several | - | - | -
H2tpp_i: Hydrogen transport diffusion (periplasm) | Hydrogen [periplasm] => Hydrogen [cytosol] | several | - | none (spontaneous) | -
H2tpp_o: Hydrogen transport diffusion (periplasm) | Hydrogen [cytosol] => Hydrogen [periplasm] | several | - | - | -
GSNt2pp: Guanosine transport in via proton symport (periplasm) | Guanosine [periplasm] + H+ [periplasm] => Guanosine [cytosol] + H+ [cytosol] | several | - | nupG | -
GSNt3pp: Guanosine transport out via proton antiport (periplasm) | Guanosine [cytosol] + H+ [periplasm] => Guanosine [periplasm] + H+ [cytosol] | several | - | nepI | -
PHEt2rpp_i: L-phenylalanine reversible transport via proton symport (periplasm) | H+ [periplasm] + L-Phenylalanine [periplasm] => H+ [cytosol] + L-Phenylalanine [cytosol] | several | - | pheP or aroP | -
PHEtipp: L-phenylalanine transport out (periplasm) | L-Phenylalanine [cytosol] => L-Phenylalanine [periplasm] | several | - | yddG | -
PHEt2rpp_o: L-phenylalanine reversible transport via proton symport (periplasm) | H+ [cytosol] + L-Phenylalanine [cytosol] => H+ [periplasm] + L-Phenylalanine [periplasm] | several | - | - | -
12PPDRtpp_i: (R)-Propane-1,2-diol facilitated transport (periplasm) | (R)-Propane-1,2-diol [periplasm] => (R)-Propane-1,2-diol [cytosol] | several | - | - | -
12PPDRtpp_o: (R)-Propane-1,2-diol facilitated transport (periplasm) | (R)-Propane-1,2-diol [cytosol] => (R)-Propane-1,2-diol [periplasm] | several | - | - | -
PPALtpp_o: Propanal transport via channel (periplasm) | Propanal [cytosol] => Propanal [periplasm] | several | - | - | -
PPALtpp_i: Propanal transport via channel (periplasm) | Propanal [periplasm] => Propanal [cytosol] | several | - | - | -
5DGLCNt2rpp_i: 5-Dehydro-D-gluconate transport via proton symport, reversible (periplasm) | 5-Dehydro-D-gluconate [periplasm] + H+ [periplasm] => 5-Dehydro-D-gluconate [cytosol] + H+ [cytosol] | several | - | idnT | -
5DGLCNt2rpp_o: 5-Dehydro-D-gluconate transport via proton symport, reversible (periplasm) | 5-Dehydro-D-gluconate [cytosol] + H+ [cytosol] => 5-Dehydro-D-gluconate [periplasm] + H+ [periplasm] | several | - | - | -
GLYt4pp: Glycine transport in via sodium symport (periplasm) | Glycine [periplasm] + Sodium [periplasm] => Glycine [cytosol] + Sodium [cytosol] | several | - | yaaJ | -
GLYtpp_o: Glycine transport via facillitated diffusion | Glycine [cytosol] => Glycine [periplasm] | several | - | glpF | -
GLYt2pp: Glycine transport in via proton symport (periplasm) | Glycine [periplasm] + H+ [periplasm] => Glycine [cytosol] + H+ [cytosol] | several | - | yeaV or cycA | -
GLYtpp_i: Glycine transport via facillitated diffusion | Glycine [periplasm] => Glycine [cytosol] | several | - | - | -
MEOHtrpp_i: Methanol reversible transport via diffusion (periplasm) | Methanol [periplasm] => Methanol [cytosol] | several | - | none (spontaneous) | -
MEOHtrpp_o: Methanol reversible transport via diffusion (periplasm) | Methanol [cytosol] => Methanol [periplasm] | several | - | - | -
ETOHtrpp_i: Ethanol reversible transport via diffusion (periplasm) | Ethanol [periplasm] => Ethanol [cytosol] | several | - | none (spontaneous) | -
ETOHtrpp_o: Ethanol reversible transport via diffusion (periplasm) | Ethanol [cytosol] => Ethanol [periplasm] | several | - | - | -
DXYLONtpp_i: D-xylonate reversible tranposrt (periplasm) | D-Xylonate [periplasm] => D-Xylonate [cytosol] | several | - | - | -
DXYLONtpp_o: D-xylonate reversible tranposrt (periplasm) | D-Xylonate [cytosol] => D-Xylonate [periplasm] | several | - | - | -
DMSOtpp_i: Dimethyl sulfoxide transport via diffusion (periplasm) | Dimethyl sulfoxide [periplasm] => Dimethyl sulfoxide [cytosol] | several | - | none (spontaneous) | -
DMSOtpp_o: Dimethyl sulfoxide transport via diffusion (periplasm) | Dimethyl sulfoxide [cytosol] => Dimethyl sulfoxide [periplasm] | several | - | - | -
AI2tpp: Quorum signal AI-2 exporter | (2R,4S)-2-methyl-2,3,3,4-tetrahydroxytetrahydrofuran [cytosol] => (2R,4S)-2-methyl-2,3,3,4-tetrahydroxytetrahydrofuran [periplasm] | several | - | tqsA | -
AI2abcpp: Autoinducer-2 ABC transporter | ATP [cytosol] + H2O [cytosol] + (2R,4S)-2-methyl-2,3,3,4-tetrahydroxytetrahydrofuran [periplasm] => ADP [cytosol] + H+ [cytosol] + (2R,4S)-2-methyl-2,3,3,4-tetrahydroxytetrahydrofuran [cytosol] + Phosphate [cytosol] | several | - | lsrB and lsrA and lsrD and lsrC | -
QUIN2tpp_i: Quinate transport (periplasm) | Quinate [periplasm] => Quinate [cytosol] | several | - | - | -
QUIN2tpp_o: Quinate transport (periplasm) | Quinate [cytosol] => Quinate [periplasm] | several | - | - | -
4ABZGLUtr_i: P-aminobenzoyl glutamate:H+ symporter | 4-aminobenzoyl-glutamate [periplasm] + H+ [periplasm] => 4-aminobenzoyl-glutamate [cytosol] + H+ [cytosol] | several | - | abgT | -
4ABZGLUtr_o: P-aminobenzoyl glutamate:H+ symporter | 4-aminobenzoyl-glutamate [cytosol] + H+ [cytosol] => 4-aminobenzoyl-glutamate [periplasm] + H+ [periplasm] | several | - | - | -